Reactions with no subsystem in an organism or community that the file does not name (part 1 of 7)
Subsystem of Model Exported from COBRA Toolbox (pwendering/COMMIT), a genome-scale metabolic model of an organism or community that the file does not name. It holds 1589 reactions and 803 genes.

1. MNXR137995_c
   N-Acetyl-D-glucosamine 6-phosphate <-> N-Acetyl-D-glucosamine 1-phosphate  (cytosol)
   Genes: Soil802|Soil802.peg.3571

2. MNXR138899_c
   H+ + UTP + N-Acetyl-D-glucosamine 1-phosphate -> Diphosphate + UDP-N-acetyl-D-glucosamine  (cytosol)
   Genes: Soil802|Soil802.peg.2765

3. MNXR138898_c
   UDP-N-acetyl-D-glucosamine + Phosphoenolpyruvate -> Phosphate + UDP-N-acetyl-3-O-(1-carboxyvinyl)-D-glucosamine  (cytosol)
   Genes: Soil802|Soil802.peg.1948 or Soil802|Soil802.peg.2019

4. MNXR138902_c
   H+ + NADPH + UDP-N-acetyl-3-O-(1-carboxyvinyl)-D-glucosamine -> NADP+ + UDP-N-acetylmuramate  (cytosol)
   Genes: Soil802|Soil802.peg.3654

5. MNXR138901_c
   ATP + L-Alanine + UDP-N-acetylmuramate -> H+ + ADP + Phosphate + UDP-N-acetylmuramoyl-L-alanine  (cytosol)
   Genes: Soil802|Soil802.peg.113

6. MNXR138900_c
   ATP + D-Glutamate + UDP-N-acetylmuramoyl-L-alanine -> H+ + ADP + Phosphate + UDP-N-acetylmuramoyl-L-alanyl-D-glutamate  (cytosol)
   Genes: Soil802|Soil802.peg.110

7. MNXR138890_c
   ATP + Meso-2,6-Diaminoheptanedioate + UDP-N-acetylmuramoyl-L-alanyl-D-glutamate -> H+ + UDP-N-acetylmuramoyl-L-alanyl-D-gamma-glutamyl-meso-2,6-diaminopimelate + ADP + Phosphate  (cytosol)
   Genes: Soil802|Soil802.peg.107 or Soil802|Soil802.peg.2618

8. MNXR109004_c
   UDP-N-acetylmuramoyl-L-alanyl-D-gamma-glutamyl-meso-2,6-diaminopimelate + ATP + D-Alanyl-D-alanine -> H+ + UDP-N-acetylmuramoyl-L-alanyl-D-glutamyl-meso-2,6-diaminopimeloyl-D-alanyl-D-alanine + ADP + Phosphate  (cytosol)
   Genes: Soil802|Soil802.peg.108

9. MNXR102373_c
   UDP-N-acetylmuramoyl-L-alanyl-D-glutamyl-meso-2,6-diaminopimeloyl-D-alanyl-D-alanine + Undecaprenyl phosphate -> Undecaprenyl-diphospho-N-acetylmuramoyl-L-alanyl-D-glutamyl-meso-2,6-diaminopimeloyl-D-alanyl-D-alanine + UMP  (cytosol)
   Genes: Soil802|Soil802.peg.109

10. MNXR105037_c
   Undecaprenyl-diphospho-N-acetylmuramoyl-L-alanyl-D-glutamyl-meso-2,6-diaminopimeloyl-D-alanyl-D-alanine + UDP-N-acetyl-D-glucosamine -> H+ + UDP + Undecaprenyl-diphospho-N-acetylmuramoyl-(N-acetylglucosamine)-L-ala-D-glu-meso-2,6-diaminopimeloyl-D-ala-D-ala  (cytosol)
   Genes: Soil802|Soil802.peg.112

11. BIOMASS_Reaction
   0.00650293 Fe2+ + 0.214074 L-Proline + 0.000557809 CoA + 0.139553 UTP + 0.00504062 Calcium + 0.0917461 L-Histidine + 0.436303 L-Leucine + 0.245675 L-Threonine + 0.233442 L-Asparagine + 0.000330231 Zinc + 0.000215957 S-Adenosyl-L-methionine + 0.000215957 Pyridoxal 5'-phosphate + 0.000215957 5,10-Methylenetetrahydrofolate + 0.00756142 Fe3+ + 0.409798 L-Valine + 47.0666 H2O + 9.68419e-05 Menaquinol 8 + 0.000669178 Mn2+ + 0.281354 L-Isoleucine + 0.000215957 10-Formyltetrahydrofolate + 0.000215957 Thiamine diphosphate + 0.000215957 Riboflavin + 0.0253397 DATP + 0.59329 Glycine + 52.4155 ATP + 0.497466 L-Alanine + 0.000215957 FAD + 0.0261638 DGTP + 0.0261638 DCTP + 0.254849 L-Glutamine + 0.0253397 DTTP + 0.233442 L-Aspartate + 0.00504062 Chloride + 0.000432883 NADP+ + 0.208303 GTP + 0.208977 L-Serine + 0.0886878 L-Cysteine + 0.004201 Sulfate + 0.148832 L-Methionine + 0.129292 CTP + 0.000686609 Cu2+ + 0.00840103 Magnesium + 0.286451 L-Arginine + 0.133541 L-Tyrosine + 0.332324 L-Lysine + 0.000215957 5,6,7,8-Tetrahydrofolate + 0.00177318 NAD+ + 0.254849 L-Glutamate + 9.68419e-05 Co2+ + 0.0550478 L-Tryptophan + 0.189029 Potassium + 0.179414 L-Phenylalanine + 0.0968419 Undecaprenyl-diphospho-N-acetylmuramoyl-(N-acetylglucosamine)-L-ala-D-glu-meso-2,6-diaminopimeloyl-D-ala-D-ala -> 52.2462 H+ + 0.749462 Diphosphate + 52.2462 ADP + 52.242 Phosphate + Biomass  (cytosol)

12. MNXR102032_c
   H2O + UMP -> Uridine + Phosphate  (cytosol)
   Genes: Soil802|Soil802.peg.1034 or Soil802|Soil802.peg.3354

13. MNXR105161_c
   H2O + Uridine -> Uracil + D-Ribose  (cytosol)
   Genes: Soil802|Soil802.peg.1661 or Soil802|Soil802.peg.2659

14. MNXR105142_c
   Uracil + 5-Phospho-alpha-D-ribose 1-diphosphate -> Diphosphate + UMP  (cytosol)
   Genes: Soil802|Soil802.peg.1084 or Soil802|Soil802.peg.2905

15. MNXR105118_c
   ATP + UMP <-> UDP + ADP  (cytosol)
   Genes: Soil802|Soil802.peg.2107 or Soil802|Soil802.peg.4032 or Soil802|Soil802.peg.434

16. MNXR132731_c
   Undecaprenyl phosphate + UDPMurAcoyl L Ala D gamma Glu L Lys D Ala D Ala <-> MurAcoyl L Ala D gamma Glu L Lys D Ala D Ala diphospho undecaprenol + UMP  (cytosol)
   Genes: Soil802|Soil802.peg.109 or Soil802|Soil802.peg.1848

17. MNXR109724_c
   UDPMurAcoyl L Ala D gamma Glu L Lys D Ala D Ala + di-trans,octa-cis-undecaprenyl phosphate <-> MurAcoyl L Ala D gamma Glu L Lys D Ala D Ala diphospho undecaprenol + UMP  (cytosol)
   Genes: Soil802|Soil802.peg.109

18. MNXR95251_c
   Undecaprenyl phosphate + UDP-N-acetyl-D-glucosamine <-> Undecaprenyl diphospho N acetyl glucosamine + UMP  (cytosol)
   Genes: Soil802|Soil802.peg.1934

19. MNXR138258_c
   Deoxyuridine + Phosphate <-> Uracil + 2-Deoxy-D-ribose 1-phosphate  (cytosol)
   Genes: Soil802|Soil802.peg.2474

20. MNXR138728_c
   Deoxyadenosine + Phosphate <-> Adenine + 2-Deoxy-D-ribose 1-phosphate  (cytosol)
   Genes: Soil802|Soil802.peg.2474

21. MNXR138729_c
   Deoxyguanosine + Phosphate <-> Guanine + 2-Deoxy-D-ribose 1-phosphate  (cytosol)
   Genes: Soil802|Soil802.peg.2474

22. MNXR138730_c
   Phosphate + Deoxyinosine <-> Hypoxanthine + 2-Deoxy-D-ribose 1-phosphate  (cytosol)
   Genes: Soil802|Soil802.peg.2474

23. MNXR138868_c
   Thymidine + Phosphate <-> Thymine + 2-Deoxy-D-ribose 1-phosphate  (cytosol)
   Genes: Soil802|Soil802.peg.2500

24. MNXR104887_c
   Thymidine + Phosphate <-> Thymine + 2-deoxy-alpha-D-ribose 1-phosphate  (cytosol)
   Genes: Soil802|Soil802.peg.2500

25. MNXR97818_c
   Deoxyuridine + Phosphate <-> Uracil + 2-deoxy-alpha-D-ribose 1-phosphate  (cytosol)
   Genes: Soil802|Soil802.peg.2500

26. MNXR103377_c
   Uridine + Phosphate <-> Uracil + Alpha-D-Ribose 1-phosphate  (cytosol)
   Genes: Soil802|Soil802.peg.2500

27. MNXR103343_c
   Adenosine + Phosphate <-> Adenine + Alpha-D-Ribose 1-phosphate  (cytosol)
   Genes: Soil802|Soil802.peg.2474

28. MNXR95482_c
   Adenine + 5-Phospho-alpha-D-ribose 1-diphosphate -> Diphosphate + AMP  (cytosol)
   Genes: Soil802|Soil802.peg.419

29. MNXR103344_c
   Deoxyadenosine + Phosphate <-> Adenine + 2-deoxy-alpha-D-ribose 1-phosphate  (cytosol)
   Genes: Soil802|Soil802.peg.2474

30. MNXR103346_c
   Deoxyguanosine + Phosphate <-> Guanine + 2-deoxy-alpha-D-ribose 1-phosphate  (cytosol)
   Genes: Soil802|Soil802.peg.2474

31. MNXR100464_c
   H+ + H2O + Guanine -> Ammonium + Xanthine  (cytosol)
   Genes: Soil802|Soil802.peg.1202

32. MNXR105225_c
   Xanthine + H2O + NAD+ -> H+ + NADH + Urate  (cytosol)
   Genes: Soil802|Soil802.peg.2146 or Soil802|Soil802.peg.339 or Soil802|Soil802.peg.3666 or (Soil802|Soil802.peg.1199 and Soil802|Soil802.peg.1200) or (Soil802|Soil802.peg.340 and Soil802|Soil802.peg.341)

33. MNXR105159_c
   2 H2O + O2 + Urate -> CO2 + Hydrogen peroxide + Allantoin  (cytosol)
   Genes: Soil802|Soil802.peg.1187 or (Soil802|Soil802.peg.1186 and Soil802|Soil802.peg.1198 and Soil802|Soil802.peg.1326)

34. MNXR95769_c
   H2O + Allantoin -> H+ + Allantoate  (cytosol)
   Genes: Soil802|Soil802.peg.1194

35. MNXR95767_c
   H2O + Allantoate <-> Urea + (-)-Ureidoglycolate  (cytosol)
   Genes: Soil802|Soil802.peg.1434

36. MNXR105153_c
   2 H+ + Urea + H2O -> CO2 + 2 Ammonium  (cytosol)
   Genes: Soil802|Soil802.peg.3905 or Soil802|Soil802.peg.3909 or (Soil802|Soil802.peg.3905 and Soil802|Soil802.peg.3907) or (Soil802|Soil802.peg.3906 and Soil802|Soil802.peg.3907) or (Soil802|Soil802.peg.3905 and Soil802|Soil802.peg.3906 and Soil802|Soil802.peg.3907)

37. MNXR124092_c
   Urea + CO2 + H2O + ATP -> 2 H+ + Allophanate + ADP + Phosphate  (cytosol)
   Genes: Soil802|Soil802.peg.2470 or Soil802|Soil802.peg.3830 or Soil802|Soil802.peg.3390 or Soil802|Soil802.peg.3671

38. MNXR95786_c
   3 H+ + Allophanate + H2O -> 2 CO2 + 2 Ammonium  (cytosol)
   Genes: Soil802|Soil802.peg.2338

39. MNXR105091_c
   2 H+ + H2O + (-)-Ureidoglycolate -> CO2 + 2 Ammonium + Glyoxylate  (cytosol)

40. MNXR100303_c
   H+ + 2 Glyoxylate -> CO2 + 2-Hydroxy-3-oxopropanoate  (cytosol)
   Genes: Soil802|Soil802.peg.325

41. MNXR100682_c
   (R)-Glycerate + NAD+ <-> H+ + NADH + 2-Hydroxy-3-oxopropanoate  (cytosol)

42. MNXR100692_c
   Hydroxypyruvate <-> 2-Hydroxy-3-oxopropanoate  (cytosol)
   Genes: Soil802|Soil802.peg.1189

43. MNXR141901_c
   NAD+ + Glycerate <-> H+ + NADH + 2-Hydroxy-3-oxopropanoate  (cytosol)
   Genes: Soil802|Soil802.peg.1190 or Soil802|Soil802.peg.3241

44. MNXR141902_c
   NADP+ + Glycerate <-> H+ + 2-Hydroxy-3-oxopropanoate + NADPH  (cytosol)
   Genes: Soil802|Soil802.peg.3241 or Soil802|Soil802.peg.1190

45. MNXR124078_c
   H+ + 2-Hydroxy-3-oxopropanoate + NAD(P)H -> (R)-Glycerate + NAD(P)+  (cytosol)
   Genes: Soil802|Soil802.peg.1190

46. MNXR123246_c
   Succinic semialdehyde + H2O + NAD(P)+ -> 2 H+ + Succinate + NAD(P)H  (cytosol)
   Genes: Soil802|Soil802.peg.2646

47. MNXR115881_c
   2 H+ + FMN + NAD(P)H -> Reduced FMN + NAD(P)+  (cytosol)
   Genes: Soil802|Soil802.peg.364

48. MNXR123086_c
   CoA + Malonate semialdehyde + NAD(P)+ -> CO2 + Acetyl-CoA + NAD(P)H  (cytosol)
   Genes: Soil802|Soil802.peg.985

49. MNXR115935_c
   H+ + Dihydroxyacetone phosphate + NAD(P)H -> Glycerol 3-phosphate + NAD(P)+  (cytosol)
   Genes: Soil802|Soil802.peg.2022

50. MNXR117383_c
   L-RHAMNOFURANOSE + NAD(P)+ -> H+ + L-rhamnono-1,4-lactone + NAD(P)H  (cytosol)
   Genes: Soil802|Soil802.peg.3260

51. MNXR108728_c
   H+ + (2S,4S)-4-hydroxy-2,3,4,5-tetrahydrodipicolinate + NAD(P)H -> H2O + tetrahydrodipicolinate + NAD(P)+  (cytosol)
   Genes: Soil802|Soil802.peg.3175

52. MNXR118956_c
   2 D-Glucose 6-phosphate + NAD(P)+ <-> H+ + 6-phospho-D-glucono-1,5-lactone + NAD(P)H  (cytosol)
   Genes: Soil802|Soil802.peg.616 or Soil802|Soil802.peg.702

53. MNXR114918_c
   3 H+ + 2 3 Hydroxyanthranilate + O2 + NAD(P)H -> CO2 + 2 Ammonium + Catechol + NAD(P)+  (cytosol)
   Genes: Soil802|Soil802.peg.3177

54. MNXR123175_c
   Gamma-glutamyl-gamma-butyraldehyde + H2O + NAD(P)+ -> 2 H+ + Gamma-glutamyl-gamma aminobutyric acid + NAD(P)H  (cytosol)
   Genes: Soil802|Soil802.peg.3719 or Soil802|Soil802.peg.3867 or Soil802|Soil802.peg.3850 or Soil802|Soil802.peg.2124 or Soil802|Soil802.peg.2486 or Soil802|Soil802.peg.3840 or Soil802|Soil802.peg.3832 or Soil802|Soil802.peg.1102 or Soil802|Soil802.peg.1997 or Soil802|Soil802.peg.3696 or Soil802|Soil802.peg.3833

55. MNXR100113_c
   Gamma-glutamyl-gamma-butyraldehyde + H2O + NADP+ <-> 2 H+ + Gamma-glutamyl-gamma aminobutyric acid + NADPH  (cytosol)
   Genes: Soil802|Soil802.peg.3867

56. MNXR140138_c
   2 H+ + NAD(P)H + (S)-1-pyrroline-5-carboxylate -> L-Proline + NAD(P)+  (cytosol)
   Genes: Soil802|Soil802.peg.3990

57. MNXR103187_c
   L-Proline + FAD <-> 1-Pyrroline-5-carboxylate + FADH2  (cytosol)
   Genes: Soil802|Soil802.peg.3991

58. MNXR102301_c
   1-Pyrroline-5-carboxylate + 2 H2O + NAD+ -> H+ + NADH + L-Glutamate  (cytosol)
   Genes: Soil802|Soil802.peg.2340

59. MNXR95259_c
   Acetyl-CoA + L-Glutamate -> H+ + CoA + N-Acetyl-L-glutamate  (cytosol)
   Genes: Soil802|Soil802.peg.2959 or Soil802|Soil802.peg.4006

60. MNXR95256_c
   ATP + N-Acetyl-L-glutamate -> N-Acetyl-L-glutamyl 5-phosphate + ADP  (cytosol)
   Genes: Soil802|Soil802.peg.2958

61. MNXR95530_c
   H+ + N-Acetyl-L-glutamyl 5-phosphate + NADPH -> N-Acetyl-L-glutamate 5-semialdehyde + NADP+ + Phosphate  (cytosol)
   Genes: Soil802|Soil802.peg.2961

62. MNXR95388_c
   2-Oxoglutarate + N2-Acetyl-L-ornithine <-> N-Acetyl-L-glutamate 5-semialdehyde + L-Glutamate  (cytosol)
   Genes: Soil802|Soil802.peg.2957

63. MNXR101860_c
   N-Acetyl-L-glutamate 5-semialdehyde + H2O -> L-Glutamate 5-semialdehyde + Acetate  (cytosol)
   Genes: Soil802|Soil802.peg.3949

64. MNXR99897_c
   L-Glutamate 5-semialdehyde -> H+ + 1-Pyrroline-5-carboxylate + H2O  (cytosol)
   Genes: none (spontaneous)

65. MNXR102302_c
   2 H+ + 1-Pyrroline-5-carboxylate + NADPH -> L-Proline + NADP+  (cytosol)
   Genes: Soil802|Soil802.peg.3990

66. MNXR139796_c
   L-Proline + FAD <-> FADH2 + (S)-1-pyrroline-5-carboxylate  (cytosol)
   Genes: Soil802|Soil802.peg.3991

67. MNXR138985_c
   2 H2O + NAD+ + (S)-1-pyrroline-5-carboxylate -> H+ + NADH + 2 L-Glutamate  (cytosol)
   Genes: Soil802|Soil802.peg.3719 or Soil802|Soil802.peg.3850 or Soil802|Soil802.peg.2486 or Soil802|Soil802.peg.3840 or Soil802|Soil802.peg.1997 or Soil802|Soil802.peg.3693 or Soil802|Soil802.peg.2131 or Soil802|Soil802.peg.2646 or Soil802|Soil802.peg.3763 or Soil802|Soil802.peg.2340

68. MNXR95698_c
   2-Oxoglutarate + L-Alanine <-> Pyruvate + L-Glutamate  (cytosol)
   Genes: Soil802|Soil802.peg.1062 or Soil802|Soil802.peg.3073 or Soil802|Soil802.peg.3516

69. MNXR95260_c
   H+ + 2-Oxobutanoate + Pyruvate -> (S)-2-Aceto-2-hydroxybutanoate + CO2  (cytosol)
   Genes: Soil802|Soil802.peg.3841

70. MNXR100902_c
   H+ + (S)-2-Aceto-2-hydroxybutanoate + NADPH -> (R)-2,3-Dihydroxy-3-methylpentanoate + NADP+  (cytosol)
   Genes: Soil802|Soil802.peg.1986

71. MNXR97359_c
   (R)-2,3-Dihydroxy-3-methylpentanoate -> H2O + (S)-3-Methyl-2-oxopentanoate  (cytosol)
   Genes: Soil802|Soil802.peg.3533

72. MNXR96228_c
   2-Oxoglutarate + L-Isoleucine <-> (S)-3-Methyl-2-oxopentanoate + L-Glutamate  (cytosol)
   Genes: Soil802|Soil802.peg.1991 or Soil802|Soil802.peg.369

73. MNXR102174_c
   CoA + (S)-3-Methyl-2-oxopentanoate + NAD+ -> NADH + CO2 + 2-Methylbutanoyl-CoA  (cytosol)
   Genes: Soil802|Soil802.peg.155

74. MNXR95309_c
   O2 + 2 2-Methylbutanoyl-CoA -> 2 H2O + 2 Trans-2-Methylbut-2-enoyl-CoA  (cytosol)
   Genes: Soil802|Soil802.peg.2460

75. MNXR97894_c
   H2O + Trans-2-Methylbut-2-enoyl-CoA <-> (S)-3-Hydroxy-2-methylbutyryl-CoA  (cytosol)
   Genes: Soil802|Soil802.peg.2450

76. MNXR100550_c
   (S)-3-Hydroxy-2-methylbutyryl-CoA + NAD+ <-> H+ + NADH + 2-Methyl-3-acetoacetyl-CoA  (cytosol)

77. MNXR95195_c
   CoA + 2-Methyl-3-acetoacetyl-CoA -> Acetyl-CoA + Propanoyl-CoA  (cytosol)
   Genes: Soil802|Soil802.peg.2704

78. MNXR95202_c
   Dodecanoyl CoA n C120CoA C33H54N7O17P3S + Acetyl-CoA <-> CoA + 3-Oxotetradecanoyl-CoA  (cytosol)
   Genes: Soil802|Soil802.peg.2704

79. MNXR95201_c_2
   CoA + 3-Oxotetradecanoyl-CoA -> Acetyl-CoA + Dodecanoyl-CoA (n-C12:0CoA)  (cytosol)
   Genes: Soil802|Soil802.peg.2704 or Soil802|Soil802.peg.3839 or Soil802|Soil802.peg.388

80. MNXR95204_c
   CoA + 3-Oxooctadecanoyl-CoA <-> Acetyl-CoA + Palmitoyl-CoA (n-C16:0CoA)  (cytosol)
   Genes: Soil802|Soil802.peg.2704 or Soil802|Soil802.peg.3839 or Soil802|Soil802.peg.388

81. MNXR95219_c
   Acetyl-CoA + ATP + Bicarbonate -> H+ + Malonyl-CoA + ADP + Phosphate  (cytosol)
   Genes: Soil802|Soil802.peg.2292 or Soil802|Soil802.peg.2453 or Soil802|Soil802.peg.3671

82. MNXR99382_c
   3 H+ + Malonyl-CoA + 2 NADPH + Octanoate (n-C8:0) -> CoA + CO2 + Decanoate (n-C10:0) + H2O + 2 NADP+  (cytosol)
   Genes: Soil802|Soil802.peg.3655 or (Soil802|Soil802.peg.390 and Soil802|Soil802.peg.577)

83. MNXR99386_c
   3 H+ + Decanoate (n-C10:0) + Malonyl-CoA + 2 NADPH -> CoA + CO2 + Dodecanoate (n-C12:0) + H2O + 2 NADP+  (cytosol)
   Genes: Soil802|Soil802.peg.3655 or (Soil802|Soil802.peg.390 and Soil802|Soil802.peg.577)

84. MNXR94757_c
   Dodecanoate (n-C12:0) + ATP + 2-Acyl-sn-glycero-3-phosphoethanolamine (n-C12:0) -> Diphosphate + AMP + Phosphatidylethanolamine (didodecanoyl, n-C12:0)  (cytosol)

85. MNXR99390_c
   3 H+ + Dodecanoate (n-C12:0) + Malonyl-CoA + 2 NADPH -> CoA + CO2 + Tetradecanoate (n-C14:0) + H2O + 2 NADP+  (cytosol)
   Genes: Soil802|Soil802.peg.3047 or Soil802|Soil802.peg.3655 or (Soil802|Soil802.peg.390 and Soil802|Soil802.peg.577)

86. MNXR94758_c
   Tetradecanoate (n-C14:0) + ATP + 2-Acyl-sn-glycero-3-phosphoethanolamine (n-C14:0) -> Diphosphate + AMP + Phosphatidylethanolamine (ditetradecanoyl, n-C14:0)  (cytosol)

87. MNXR99145_c
   CoA + Tetradecanoate (n-C14:0) + ATP -> Diphosphate + AMP + Tetradecanoyl-CoA (n-C14:0CoA)  (cytosol)
   Genes: Soil802|Soil802.peg.1069 or Soil802|Soil802.peg.3407

88. MNXR95300_c
   Tetradecanoyl-CoA (n-C14:0CoA) + FAD <-> FADH2 + Trans-Tetradec-2-enoyl-CoA  (cytosol)
   Genes: Soil802|Soil802.peg.1375 or Soil802|Soil802.peg.2441 or Soil802|Soil802.peg.305 or Soil802|Soil802.peg.3484

89. MNXR96940_c
   Tetradecenoyl-CoA (n-C14:1CoA) <-> Trans-Tetradec-2-enoyl-CoA  (cytosol)
   Genes: Soil802|Soil802.peg.2277 or Soil802|Soil802.peg.288 or Soil802|Soil802.peg.3437 or Soil802|Soil802.peg.3831

90. MNXR97891_c
   H2O + Trans-Tetradec-2-enoyl-CoA -> (S)-3-Hydroxytetradecanoyl-CoA  (cytosol)
   Genes: Soil802|Soil802.peg.1964 or Soil802|Soil802.peg.288 or Soil802|Soil802.peg.3837 or Soil802|Soil802.peg.3831 or Soil802|Soil802.peg.2450 or Soil802|Soil802.peg.2277

91. MNXR100547_c_2
   (S)-3-Hydroxytetradecanoyl-CoA + NAD+ -> H+ + NADH + 3-Oxotetradecanoyl-CoA  (cytosol)
   Genes: Soil802|Soil802.peg.1708 or Soil802|Soil802.peg.288

92. MNXR104022_c
   H+ + NADPH + 3-Oxotetradecanoyl-CoA <-> (R)-3-hydroxytetradecanoyl-coa + NADP+  (cytosol)
   Genes: Soil802|Soil802.peg.2830

93. MNXR94872_c
   CoA + (R)-3-Hydroxytetradecanoyl-[acyl-carrier protein] <-> (R)-3-hydroxytetradecanoyl-coa + Acyl carrier protein  (cytosol)

94. MNXR94870_c
   CoA + (R)-3-Hydroxydodecanoyl-[acyl-carrier protein] <-> (R)-3-Hydroxydodecanoyl-CoA + Acyl carrier protein  (cytosol)

95. MNXR104021_c
   H+ + NADPH + 3-Oxododecanoyl-CoA <-> (R)-3-Hydroxydodecanoyl-CoA + NADP+  (cytosol)
   Genes: Soil802|Soil802.peg.2830

96. MNXR95148_c
   ATP + Octanoate (n-C8:0) + Acyl carrier protein -> Diphosphate + AMP + Octanoyl-ACP (n-C8:0ACP)  (cytosol)

97. MNXR94954_c
   H+ + Malonyl-[acyl-carrier protein] + Octanoyl-ACP (n-C8:0ACP) -> CO2 + 3-Oxodecanoyl-[acyl-carrier protein] + Acyl carrier protein  (cytosol)
   Genes: Soil802|Soil802.peg.3049

98. MNXR94941_c
   H+ + 3-Oxodecanoyl-[acyl-carrier protein] + NADPH -> NADP+ + (R)-3-Hydroxydecanoyl-[acyl-carrier protein]  (cytosol)
   Genes: Soil802|Soil802.peg.287 or Soil802|Soil802.peg.578 or Soil802|Soil802.peg.389

99. MNXR94876_c
   (R)-3-Hydroxydecanoyl-[acyl-carrier protein] -> H2O + Trans-Dec-2-enoyl-[acyl-carrier protein]  (cytosol)

100. MNXR104659_c
   Trans-Dec-2-enoyl-[acyl-carrier protein] <-> Cis-dec-3-enoyl-[acyl-carrier protein] (n-C10:1)  (cytosol)

101. MNXR94956_c
   H+ + Malonyl-[acyl-carrier protein] + Cis-dec-3-enoyl-[acyl-carrier protein] (n-C10:1) -> CO2 + 3-oxo-cis-dodec-5-enoyl-[acyl-carrier protein] + Acyl carrier protein  (cytosol)
   Genes: Soil802|Soil802.peg.3049

102. MNXR94943_c
   H+ + NADPH + 3-oxo-cis-dodec-5-enoyl-[acyl-carrier protein] -> NADP+ + (R)-3-hydroxy-cis-dodec-5-enoyl-[acyl-carrier protein]  (cytosol)
   Genes: Soil802|Soil802.peg.2633 or Soil802|Soil802.peg.2715 or Soil802|Soil802.peg.2830 or Soil802|Soil802.peg.3256 or Soil802|Soil802.peg.3260 or Soil802|Soil802.peg.3435 or Soil802|Soil802.peg.363 or Soil802|Soil802.peg.389

103. MNXR94878_c
   (R)-3-hydroxy-cis-dodec-5-enoyl-[acyl-carrier protein] -> H2O + Trans-3-cis-5-dodecenoyl-[acyl-carrier protein]  (cytosol)

104. MNXR97849_c
   H+ + NADH + Trans-3-cis-5-dodecenoyl-[acyl-carrier protein] -> Cis-dodec-5-enoyl-[acyl-carrier protein] (n-C12:1) + NAD+  (cytosol)

105. MNXR94958_c
   H+ + Cis-dodec-5-enoyl-[acyl-carrier protein] (n-C12:1) + Malonyl-[acyl-carrier protein] -> CO2 + 3-oxo-cis-myristol-7-eoyl-[acyl-carrier protein] + Acyl carrier protein  (cytosol)
   Genes: Soil802|Soil802.peg.3049

106. MNXR94945_c
   H+ + NADPH + 3-oxo-cis-myristol-7-eoyl-[acyl-carrier protein] -> NADP+ + (R)-3-hydroxy-cis-myristol-7-eoyl-[acyl-carrier protein]  (cytosol)
   Genes: Soil802|Soil802.peg.2633 or Soil802|Soil802.peg.2715 or Soil802|Soil802.peg.2830 or Soil802|Soil802.peg.3256 or Soil802|Soil802.peg.3260 or Soil802|Soil802.peg.3435 or Soil802|Soil802.peg.363 or Soil802|Soil802.peg.389

107. MNXR94880_c
   (R)-3-hydroxy-cis-myristol-7-eoyl-[acyl-carrier protein] -> H2O + Trans-3-cis-7-myristoleoyl-[acyl-carrier protein]  (cytosol)

108. MNXR97853_c
   H+ + NADH + Trans-3-cis-7-myristoleoyl-[acyl-carrier protein] -> Cis-tetradec-7-enoyl-[acyl-carrier protein] (n-C14:1) + NAD+  (cytosol)

109. MNXR94960_c
   H+ + Cis-tetradec-7-enoyl-[acyl-carrier protein] (n-C14:1) + Malonyl-[acyl-carrier protein] -> CO2 + 3-oxo-cis-palm-9-eoyl-[acyl-carrier protein] + Acyl carrier protein  (cytosol)
   Genes: Soil802|Soil802.peg.3049

110. MNXR94947_c
   H+ + NADPH + 3-oxo-cis-palm-9-eoyl-[acyl-carrier protein] -> NADP+ + (R)-3-hydroxy-cis-palm-9-eoyl-[acyl-carrier protein]  (cytosol)
   Genes: Soil802|Soil802.peg.2633 or Soil802|Soil802.peg.2715 or Soil802|Soil802.peg.2830 or Soil802|Soil802.peg.3256 or Soil802|Soil802.peg.3260 or Soil802|Soil802.peg.3435 or Soil802|Soil802.peg.363 or Soil802|Soil802.peg.389

111. MNXR94882_c
   (R)-3-hydroxy-cis-palm-9-eoyl-[acyl-carrier protein] -> H2O + Trans-3-cis-9-palmitoleoyl-[acyl-carrier protein]  (cytosol)

112. MNXR97857_c
   H+ + NADH + Trans-3-cis-9-palmitoleoyl-[acyl-carrier protein] -> NAD+ + Cis-hexadec-9-enoyl-[acyl-carrier protein] (n-C16:1)  (cytosol)

113. MNXR94962_c
   H+ + Malonyl-[acyl-carrier protein] + Cis-hexadec-9-enoyl-[acyl-carrier protein] (n-C16:1) -> CO2 + 3-oxo-cis-vacc-11-enoyl-[acyl-carrier protein] + Acyl carrier protein  (cytosol)
   Genes: Soil802|Soil802.peg.3049

114. MNXR94949_c
   H+ + NADPH + 3-oxo-cis-vacc-11-enoyl-[acyl-carrier protein] -> NADP+ + (R)-3-hydroxy-cis-vacc-11-enoyl-[acyl-carrier protein]  (cytosol)
   Genes: Soil802|Soil802.peg.2633 or Soil802|Soil802.peg.2715 or Soil802|Soil802.peg.2830 or Soil802|Soil802.peg.3256 or Soil802|Soil802.peg.3260 or Soil802|Soil802.peg.3435 or Soil802|Soil802.peg.363 or Soil802|Soil802.peg.389

115. MNXR94884_c
   (R)-3-hydroxy-cis-vacc-11-enoyl-[acyl-carrier protein] -> H2O + Trans-3-cis-11-vacceoyl-[acyl-carrier protein]  (cytosol)

116. MNXR97861_c
   H+ + NADH + Trans-3-cis-11-vacceoyl-[acyl-carrier protein] -> NAD+ + Cis-octadec-11-enoyl-[acyl-carrier protein] (n-C18:1)  (cytosol)

117. MNXR95401_c
   H+ + Cis-octadec-11-enoyl-[acyl-carrier protein] (n-C18:1) + Phosphate -> Octadecanoyl-phosphate (n-C18:1) + Acyl carrier protein  (cytosol)

118. MNXR95882_c
   Octadecanoyl-phosphate (n-C18:1) + H2O -> 2 H+ + Octadecenoate (n-C18:1) + Phosphate  (cytosol)
   Genes: Soil802|Soil802.peg.2051

119. MNXR94763_c
   ATP + Octadecenoate (n-C18:1) + 2-Acyl-sn-glycero-3-phosphoethanolamine (n-C18:1) -> Diphosphate + AMP + Phosphatidylethanolamine (dioctadec-11-enoyl, n-C18:1)  (cytosol)

120. MNXR94777_c
   ATP + Octadecenoate (n-C18:1) + 2-Acyl-sn-glycero-3-phosphoglycerol (n-C18:1) -> Diphosphate + AMP + Phosphatidylglycerol (dioctadec-11-enoyl, n-C18:1)  (cytosol)

121. MNXR99168_c
   CoA + ATP + Octadecenoate (n-C18:1) -> Diphosphate + AMP + Octadecenoyl-CoA (n-C18:1CoA)  (cytosol)
   Genes: Soil802|Soil802.peg.1069 or Soil802|Soil802.peg.3407

122. MNXR96942_c
   Octadecenoyl-CoA (n-C18:1CoA) <-> Trans-Octadec-2-enoyl-CoA  (cytosol)
   Genes: Soil802|Soil802.peg.2277 or Soil802|Soil802.peg.288 or Soil802|Soil802.peg.3437 or Soil802|Soil802.peg.3831

123. MNXR95317_c
   Stearoyl-CoA (n-C18:0CoA) + FAD <-> FADH2 + Trans-Octadec-2-enoyl-CoA  (cytosol)
   Genes: Soil802|Soil802.peg.1375 or Soil802|Soil802.peg.2441 or Soil802|Soil802.peg.305 or Soil802|Soil802.peg.3484

124. MNXR97893_c
   (S)-3-Hydroxyoctadecanoyl-CoA <-> H2O + Trans-Octadec-2-enoyl-CoA  (cytosol)
   Genes: Soil802|Soil802.peg.2277 or Soil802|Soil802.peg.288 or Soil802|Soil802.peg.3437 or Soil802|Soil802.peg.3831

125. MNXR99134_c
   Octadecenoyl-CoA (n-C18:1CoA) + H2O -> H+ + CoA + Octadecenoate (n-C18:1)  (cytosol)
   Genes: Soil802|Soil802.peg.3251

126. MNXR99246_c
   9 CoA + 8 H2O + ATP + Octadecenoate (n-C18:1) + 7 FAD + 8 NAD+ -> 8 H+ + 8 NADH + Diphosphate + AMP + 9 Acetyl-CoA + 7 FADH2  (cytosol)
   Genes: Soil802|Soil802.peg.1964 and Soil802|Soil802.peg.2310 and Soil802|Soil802.peg.3839

127. MNXR95376_c
   Acetyl-CoA + Acyl carrier protein <-> CoA + Acetyl-ACP  (cytosol)
   Genes: Soil802|Soil802.peg.1053 or Soil802|Soil802.peg.3048 or Soil802|Soil802.peg.3049 or Soil802|Soil802.peg.3655

128. MNXR100912_c
   H+ + Acetyl-ACP + Malonyl-[acyl-carrier protein] -> Acetoacetyl-ACP + CO2 + Acyl carrier protein  (cytosol)
   Genes: Soil802|Soil802.peg.3049

129. MNXR94950_c
   H+ + Acetoacetyl-ACP + NADPH <-> NADP+ + (3R)-3-Hydroxyacyl-[acyl-carrier protein]  (cytosol)
   Genes: Soil802|Soil802.peg.2633 or Soil802|Soil802.peg.2715 or Soil802|Soil802.peg.2830 or Soil802|Soil802.peg.3256 or Soil802|Soil802.peg.3260 or Soil802|Soil802.peg.3435 or Soil802|Soil802.peg.363 or Soil802|Soil802.peg.389

130. MNXR94885_c
   (3R)-3-Hydroxyacyl-[acyl-carrier protein] -> H2O + But-2-enoyl-[acyl-carrier protein]  (cytosol)

131. MNXR97863_c
   H+ + NADH + But-2-enoyl-[acyl-carrier protein] -> NAD+ + Butyryl-ACP (n-C4:0ACP)  (cytosol)

132. MNXR94963_c
   H+ + Malonyl-[acyl-carrier protein] + Butyryl-ACP (n-C4:0ACP) -> CO2 + 3-Oxohexanoyl-[acyl-carrier protein] + Acyl carrier protein  (cytosol)
   Genes: Soil802|Soil802.peg.3049

133. MNXR94952_c
   H+ + 3-Oxohexanoyl-[acyl-carrier protein] + NADPH <-> (R)-3-Hydroxyhexanoyl-[acyl-carrier protein] + NADP+  (cytosol)
   Genes: Soil802|Soil802.peg.2633 or Soil802|Soil802.peg.2715 or Soil802|Soil802.peg.2830 or Soil802|Soil802.peg.3256 or Soil802|Soil802.peg.3260 or Soil802|Soil802.peg.3435 or Soil802|Soil802.peg.363 or Soil802|Soil802.peg.389

134. MNXR94887_c
   (R)-3-Hydroxyhexanoyl-[acyl-carrier protein] -> H2O + Trans-Hex-2-enoyl-[acyl-carrier protein]  (cytosol)

135. MNXR109246_c
   H+ + NADH + Trans-Hex-2-enoyl-[acyl-carrier protein] -> Hexanoyl ACP + NAD+  (cytosol)
   Genes: Soil802|Soil802.peg.577

136. MNXR109247_c
   2 Hexanoyl ACP + NADP+ <-> H+ + Trans-Hex-2-enoyl-[acyl-carrier protein] + NADPH  (cytosol)
   Genes: Soil802|Soil802.peg.3256 or Soil802|Soil802.peg.363 or Soil802|Soil802.peg.577

137. MNXR101421_c
   Malonyl-CoA + Acyl carrier protein <-> CoA + Malonyl-[acyl-carrier protein]  (cytosol)
   Genes: Soil802|Soil802.peg.3046 or Soil802|Soil802.peg.3048 or Soil802|Soil802.peg.3655

138. MNXR94955_c
   H+ + Malonyl-[acyl-carrier protein] + Decanoyl-ACP (n-C10:0ACP) -> CO2 + 3-Oxododecanoyl-[acyl-carrier protein] + Acyl carrier protein  (cytosol)
   Genes: Soil802|Soil802.peg.3049

139. MNXR94942_c
   H+ + 3-Oxododecanoyl-[acyl-carrier protein] + NADPH <-> (R)-3-Hydroxydodecanoyl-[acyl-carrier protein] + NADP+  (cytosol)
   Genes: Soil802|Soil802.peg.2633 or Soil802|Soil802.peg.2715 or Soil802|Soil802.peg.2830 or Soil802|Soil802.peg.3256 or Soil802|Soil802.peg.3260 or Soil802|Soil802.peg.3435 or Soil802|Soil802.peg.363 or Soil802|Soil802.peg.389

140. MNXR123649_c
   CoA + Myristoyl ACP <-> Tetradecanoyl-CoA (n-C14:0CoA) + Acyl carrier protein  (cytosol)
   Genes: Soil802|Soil802.peg.3046

141. MNXR99129_c
   H2O + Tetradecanoyl-CoA (n-C14:0CoA) -> H+ + CoA + Tetradecanoate (n-C14:0)  (cytosol)
   Genes: Soil802|Soil802.peg.3251 or Soil802|Soil802.peg.3826

142. MNXR99245_c
   7 CoA + Tetradecanoate (n-C14:0) + 6 H2O + ATP + 6 FAD + 6 NAD+ -> 6 H+ + 6 NADH + Diphosphate + AMP + 7 Acetyl-CoA + 6 FADH2  (cytosol)
   Genes: (Soil802|Soil802.peg.1276 and Soil802|Soil802.peg.288 and Soil802|Soil802.peg.3839) or (Soil802|Soil802.peg.1964 and Soil802|Soil802.peg.2310 and Soil802|Soil802.peg.3839)

143. MNXR96920_c
   H2O + Acetyl-CoA + Oxaloacetate -> H+ + CoA + Citrate  (cytosol)
   Genes: Soil802|Soil802.peg.1754 or Soil802|Soil802.peg.3515

144. MNXR95384_c
   Citrate <-> Isocitrate  (cytosol)
   Genes: Soil802|Soil802.peg.269

145. MNXR100782_c
   NAD+ + Isocitrate <-> NADH + CO2 + 2-Oxoglutarate  (cytosol)
   Genes: Soil802|Soil802.peg.1424

146. MNXR95186_c
   4-Aminobutanoate + 2-Oxoglutarate -> Succinic semialdehyde + L-Glutamate  (cytosol)
   Genes: Soil802|Soil802.peg.2181 or Soil802|Soil802.peg.3694 or Soil802|Soil802.peg.986

147. MNXR104370_c
   Succinic semialdehyde + Isochorismate -> Pyruvate + 2-Succinyl-6-hydroxy-2,4-cyclohexadiene-1-carboxylate  (cytosol)
   Genes: Soil802|Soil802.peg.3945

148. MNXR104613_c
   2-Succinyl-6-hydroxy-2,4-cyclohexadiene-1-carboxylate -> O-Succinylbenzoate + H2O  (cytosol)
   Genes: Soil802|Soil802.peg.3954

149. MNXR104612_c
   CoA + O-Succinylbenzoate + ATP -> Diphosphate + O-Succinylbenzoyl-CoA + AMP  (cytosol)
   Genes: Soil802|Soil802.peg.3723 or Soil802|Soil802.peg.3959

150. MNXR102012_c
   O-Succinylbenzoyl-CoA -> CoA + 1,4-Dihydroxy-2-naphthoate  (cytosol)
   Genes: Soil802|Soil802.peg.3957

151. MNXR97406_c
   1,4-Dihydroxy-2-naphthoate + All-trans-Octaprenyl diphosphate -> H+ + Diphosphate + CO2 + 2-Demethylmenaquinone 8  (cytosol)
   Genes: Soil802|Soil802.peg.3961

152. MNXR95822_c
   H+ + S-Adenosyl-L-methionine + 2-Demethylmenaquinone 8 -> S-Adenosyl-L-homocysteine + Menaquinol 8  (cytosol)
   Genes: Soil802|Soil802.peg.3935

153. MNXR97062_c
   S-Adenosyl-L-methionine + Cytosine <-> H+ + S-Adenosyl-L-homocysteine + 5-Methylcytosine  (cytosol)

154. MNXR95492_c
   S-Adenosyl-L-homocysteine + H2O <-> Homocysteine + Adenosine  (cytosol)
   Genes: Soil802|Soil802.peg.2380

155. MNXR106903_c
   Homocysteine + L-Serine <-> H2O + Cystathionine  (cytosol)
   Genes: Soil802|Soil802.peg.2702

156. MNXR107552_c
   H+ + Succinate + Cystathionine <-> L-Cysteine + O-Succinyl-L-homoserine  (cytosol)
   Genes: Soil802|Soil802.peg.2025

157. MNXR96341_c
   Dethiobiotin + L-Cysteine -> 2 H+ + Biotin + L-Alanine  (cytosol)
   Genes: Soil802|Soil802.peg.3734

158. MNXR138148_c
   Dethiobiotin + 2 Sulfur <-> Biotin + Hydrogen sulfide  (cytosol)
   Genes: Soil802|Soil802.peg.3734

159. MNXR138035_c
   O Acetyl L homoserine C6H11NO4 + Hydrogen sulfide -> H+ + Acetate + L-Homocysteine  (cytosol)

160. MNXR138197_c
   L-Serine + L-Homocysteine -> H2O + L-Cystathionine  (cytosol)
   Genes: Soil802|Soil802.peg.2702

161. MNXR138161_c
   H2O + L-Cystathionine -> Ammonium + Pyruvate + L-Homocysteine  (cytosol)
   Genes: Soil802|Soil802.peg.441 or Soil802|Soil802.peg.82

162. MNXR138198_c
   L-Serine + L-Homocysteine -> L Cystathionine C7H14N2O4S + H2O  (cytosol)

163. MNXR97014_c
   L Cystathionine C7H14N2O4S + H2O -> Ammonium + 2-Oxobutanoate + L-Cysteine  (cytosol)
   Genes: Soil802|Soil802.peg.2025

164. MNXR134462_c
   2-Oxobutanoate + 2 Hydroxyethyl ThPP <-> 2 Aceto 2 hydroxybutanoate + Thiamine diphosphate  (cytosol)
   Genes: Soil802|Soil802.peg.3841 or (Soil802|Soil802.peg.1984 and Soil802|Soil802.peg.1985)

165. MNXR134507_c
   2 Aceto 2 hydroxybutanoate <-> R 3 Hydroxy 3 methyl 2 oxopentanoate  (cytosol)
   Genes: Soil802|Soil802.peg.1986

166. MNXR134506_c
   2 3 Dihydroxy 3 methylvalerate + NADP+ <-> H+ + R 3 Hydroxy 3 methyl 2 oxopentanoate + NADPH  (cytosol)
   Genes: Soil802|Soil802.peg.1986

167. MNXR100903_c
   (S)-2-Aceto-2-hydroxybutanoate <-> R 3 Hydroxy 3 methyl 2 oxopentanoate  (cytosol)
   Genes: Soil802|Soil802.peg.1986

168. MNXR100905_c
   (R)-2,3-Dihydroxy-3-methylpentanoate + NADP+ <-> H+ + R 3 Hydroxy 3 methyl 2 oxopentanoate + NADPH  (cytosol)
   Genes: Soil802|Soil802.peg.1986

169. MNXR102244_c
   H+ + 2-Oxoglutarate + Thiamine diphosphate -> CO2 + Succinate semialdehyde-thiamin diphosphate anion  (cytosol)
   Genes: Soil802|Soil802.peg.3945

170. MNXR104371_c
   Isochorismate + Succinate semialdehyde-thiamin diphosphate anion -> Pyruvate + Thiamine diphosphate + 2-Succinyl-6-hydroxy-2,4-cyclohexadiene-1-carboxylate  (cytosol)
   Genes: Soil802|Soil802.peg.3945

171. MNXR95271_c
   H+ + 2 Pyruvate -> (S)-2-Acetolactate + CO2  (cytosol)
   Genes: Soil802|Soil802.peg.1985 or Soil802|Soil802.peg.3841 or (Soil802|Soil802.peg.1984 and Soil802|Soil802.peg.1985)

172. MNXR97523_c_2
   H+ + (S)-2-Acetolactate + NADPH -> (R)-2,3-Dihydroxy-3-methylbutanoate + NADP+  (cytosol)
   Genes: Soil802|Soil802.peg.1986

173. MNXR97358_c
   (R)-2,3-Dihydroxy-3-methylbutanoate -> H2O + 3-Methyl-2-oxobutanoate  (cytosol)
   Genes: Soil802|Soil802.peg.1983 or Soil802|Soil802.peg.3533

174. MNXR100879_c
   H2O + Acetyl-CoA + 3-Methyl-2-oxobutanoate -> H+ + CoA + 3-Carboxy-3-hydroxy-4-methylpentanoate  (cytosol)
   Genes: Soil802|Soil802.peg.2000 or Soil802|Soil802.peg.3098

175. MNXR100826_c
   2-Isopropylmaleate + H2O <-> 3-Carboxy-3-hydroxy-4-methylpentanoate  (cytosol)
   Genes: Soil802|Soil802.peg.2016 and Soil802|Soil802.peg.2017

176. MNXR113536_c
   3-Carboxy-3-hydroxy-4-methylpentanoate -> 3-Carboxy-2-hydroxy-4-methylpentanoate  (cytosol)
   Genes: Soil802|Soil802.peg.2016 or Soil802|Soil802.peg.2017

177. MNXR100878_c
   NAD+ + 3-Carboxy-2-hydroxy-4-methylpentanoate -> H+ + NADH + 3-Carboxy-4-methyl-2-oxopentanoate  (cytosol)
   Genes: Soil802|Soil802.peg.1424 or Soil802|Soil802.peg.1990

178. MNXR102180_c
   H+ + 3-Carboxy-4-methyl-2-oxopentanoate -> CO2 + 4-Methyl-2-oxopentanoate  (cytosol)
   Genes: Soil802|Soil802.peg.1424 (can also be spontaneous)

179. MNXR96229_c_2
   4-Methyl-2-oxopentanoate + L-Glutamate -> L-Leucine + 2-Oxoglutarate  (cytosol)
   Genes: Soil802|Soil802.peg.369

180. MNXR101096_c
   L-Leucine + H2O + NAD+ <-> H+ + NADH + Ammonium + 4-Methyl-2-oxopentanoate  (cytosol)
   Genes: Soil802|Soil802.peg.1523

181. MNXR102172_c
   CoA + 4-Methyl-2-oxopentanoate + NAD+ -> NADH + CO2 + Isovaleryl-CoA  (cytosol)
   Genes: Soil802|Soil802.peg.155

182. MNXR105214_c
   CoA + Ferredoxin (oxidized form 4:2) + 4-Methyl-2-oxopentanoate <-> H+ + CO2 + Ferredoxin (reduced form 4:2) + Isovaleryl-CoA  (cytosol)

183. MNXR99484_c
   H+ + CO2 + Ferredoxin (reduced form 4:2) -> Ferredoxin (oxidized form 4:2) + Formate  (cytosol)
   Genes: Soil802|Soil802.peg.1029 or Soil802|Soil802.peg.2157

184. MNXR100760_c
   Ferredoxin (oxidized form 4:2) + 2 H2 + NADP+ <-> 3 H+ + Ferredoxin (reduced form 4:2) + NADPH  (cytosol)

185. MNXR99648_c
   H+ + NADH + Ferredoxin (reduced form 4:2) + 2 NADP+ -> Ferredoxin (oxidized form 4:2) + 2 NADPH + NAD+  (cytosol)
   Genes: Soil802|Soil802.peg.3927

186. MNXR101862_c
   Ferredoxin (reduced form 4:2) + FADH2 + 2 NAD+ <-> 2 NADH + Ferredoxin (oxidized form 4:2) + FAD  (cytosol)
   Genes: Soil802|Soil802.peg.3418

187. MNXR101449_c
   H+ + 2-C-methyl-D-erythritol 2,4-cyclodiphosphate + Ferredoxin (reduced form 4:2) -> Ferredoxin (oxidized form 4:2) + H2O + 1-hydroxy-2-methyl-2-(E)-butenyl 4-diphosphate  (cytosol)
   Genes: Soil802|Soil802.peg.2138

188. MNXR97524_c
   H+ + NADH + 1-hydroxy-2-methyl-2-(E)-butenyl 4-diphosphate -> Dimethylallyl diphosphate + H2O + NAD+  (cytosol)
   Genes: Soil802|Soil802.peg.3559 or Soil802|Soil802.peg.662

189. MNXR97512_c
   Dimethylallyl diphosphate + Isopentenyl diphosphate -> Geranyl diphosphate + Diphosphate  (cytosol)
   Genes: Soil802|Soil802.peg.224 or Soil802|Soil802.peg.3919

190. MNXR99634_c
   Geranyl diphosphate + Isopentenyl diphosphate -> Diphosphate + Farnesyl diphosphate  (cytosol)
   Genes: Soil802|Soil802.peg.224 or Soil802|Soil802.peg.2683 or Soil802|Soil802.peg.3919

191. MNXR97190_c
   Farnesyl diphosphate + 7 Isopentenyl diphosphate -> 7 Diphosphate + (E,E,E,E,E,E,E,Z,Z) Decaprenyl diphosphate  (cytosol)

192. MNXR105053_c
   Isopentenyl diphosphate + (E,E,E,E,E,E,E,Z,Z) Decaprenyl diphosphate -> Diphosphate + Undecaprenyl diphosphate  (cytosol)
   Genes: Soil802|Soil802.peg.3090

193. MNXR105042_c
   H2O + Undecaprenyl diphosphate -> H+ + Undecaprenyl phosphate + Phosphate  (cytosol)
   Genes: Soil802|Soil802.peg.1318 or Soil802|Soil802.peg.541

194. MNXR97778_c
   Farnesyl diphosphate + 7 Isopentenyl diphosphate -> 7 Diphosphate + All trans Decaprenyl diphosphate  (cytosol)

195. MNXR105052_c
   All trans Decaprenyl diphosphate + Isopentenyl diphosphate -> Diphosphate + Undecaprenyl diphosphate  (cytosol)
   Genes: Soil802|Soil802.peg.3090

196. MNXR102153_c
   Farnesyl diphosphate + 5 Isopentenyl diphosphate -> 5 Diphosphate + All-trans-Octaprenyl diphosphate  (cytosol)
   Genes: Soil802|Soil802.peg.3919

197. MNXR97408_c
   H+ + 1,4-Dihydroxy-2-naphthoate + 2 All-trans-Octaprenyl diphosphate -> Diphosphate + CO2 + 2-Demethylmenaquinol 8  (cytosol)
   Genes: Soil802|Soil802.peg.3961

198. MNXR99639_c
   2-Demethylmenaquinol 8 + Fumarate -> 2-Demethylmenaquinone 8 + Succinate  (cytosol)
   Genes: (Soil802|Soil802.peg.2515 and Soil802|Soil802.peg.2516 and Soil802|Soil802.peg.2517 and Soil802|Soil802.peg.2518) or (Soil802|Soil802.peg.2515 and Soil802|Soil802.peg.2516 and Soil802|Soil802.peg.2517 and Soil802|Soil802.peg.2950) or (Soil802|Soil802.peg.2515 and Soil802|Soil802.peg.2516 and Soil802|Soil802.peg.2517 and Soil802|Soil802.peg.2951)

199. MNXR95823_c
   S-Adenosyl-L-methionine + 2-Demethylmenaquinone 8 -> H+ + S-Adenosyl-L-homocysteine + Menaquinone 8  (cytosol)
   Genes: Soil802|Soil802.peg.1414

200. MNXR138021_c
   S-Adenosyl-L-homocysteine + H2O -> Adenosine + L-Homocysteine  (cytosol)
   Genes: Soil802|Soil802.peg.2380

201. MNXR138506_c
   S-Adenosyl-L-methionine + L-Homocysteine -> H+ + S-Adenosyl-L-homocysteine + L-Methionine  (cytosol)
   Genes: Soil802|Soil802.peg.3972

202. MNXR113966_c
   4 S-Adenosyl-L-methionine + tRNA containing 6-isopentenyladenosine + Sulfur donor <-> S-Adenosyl-L-homocysteine + 5'-Deoxyadenosine + L-Methionine + 2-Methylthio-N6-dimethylallyladenine in tRNA  (cytosol)
   Genes: Soil802|Soil802.peg.3146

203. MNXR113968_c
   2 S-Adenosyl-L-methionine + 2-Thio-N6-dimethylallyladenine in tRNA <-> S-Adenosyl-L-homocysteine + 2-Methylthio-N6-dimethylallyladenine in tRNA  (cytosol)
   Genes: Soil802|Soil802.peg.3146